# Cardiolipin Biosynthesis CL(18:0/20:4(5Z,8Z,11Z,14Z)/18:2(9Z,12Z)/18:0) (SMP0078457, PW079473)

Organism: Bos taurus
Category: Metabolite Pathway / Metabolic
Propagated by homology from SMP0028259

## Summary
Cardiolipin (CL) is an important component of the inner mitochondrial membrane where it constitutes about 20% of the total lipid composition. It is essential for the optimal function of numerous enzymes that are involved in mitochondrial energy metabolism. (Wikipedia) Cardiolipin biosynthesis occurs mainly in the mitochondria, but there also exists an alternative synthesis route for CDP-diacylglycerol that takes place in the endoplasmic reticulum. This second route may supplement this pathway. All membrane-localized enzymes are coloured dark green in the image. First, dihydroxyacetone phosphate (or glycerone phosphate) from glycolysis is used by the cytosolic enzyme glycerol-3-phosphate dehydrogenase [NAD(+)] to synthesize sn-glycerol 3-phosphate. Second, the mitochondrial outer membrane enzyme glycerol-3-phosphate acyltransferase esterifies an acyl-group to the sn-1 position of sn-glycerol 3-phosphate to form 1-acyl-sn-glycerol 3-phosphate (lysophosphatidic acid or LPA). Third, the enzyme 1-acyl-sn-glycerol-3-phosphate acyltransferase converts LPA into phosphatidic acid (PA or 1,2-diacyl-sn-glycerol 3-phosphate) by esterifying an acyl-group to the sn-2 position of the glycerol backbone. PA is then transferred to the inner mitochondrial membrane to continue cardiolipin synthesis. Fourth, magnesium-dependent phosphatidate cytidylyltransferase catalyzes the conversion of PA into CDP-diacylglycerol. Fifth, CDP-diacylglycerol--glycerol-3-phosphate 3-phosphatidyltransferase synthesizes phosphatidylglycerophosphate (PGP). Sixth, phosphatidylglycerophosphatase and protein-tyrosine phosphatase dephosphorylates PGP to form phosphatidylglycerol (PG). Last, cardiolipin synthase catalyzes the synthesis of cardiolipin by transferring a phosphatidyl group from a second CDP-diacylglycerol to PG. It requires a divalent metal cation cofactor.

## Reactions
1. NADH + Dihydroxyacetone phosphate + Hydrogen Ion => NAD + Glycerol 3-phosphate; enzyme: Glycerol-3-phosphate dehydrogenase [NAD(+)], cytoplasmic (GPD1)
2. Stearoyl-CoA + Glycerol 3-phosphate => Coenzyme A + LPA(18:0/0:0); enzyme: Dihydroxyacetone phosphate acyltransferase (GNPAT)
3. LPA(18:0/0:0) + Arachidonyl-CoA => Coenzyme A + PA(18:0/20:4(5Z,8Z,11Z,14Z)); enzyme: 1-acyl-sn-glycerol-3-phosphate acyltransferase delta (AGPAT4)
4. Transport: PA(18:0/20:4(5Z,8Z,11Z,14Z)) [Mitochondrial Outer Membrane] => PA(18:0/20:4(5Z,8Z,11Z,14Z)) [Mitochondrial Inner Membrane]
5. Cytidine triphosphate + PA(18:0/20:4(5Z,8Z,11Z,14Z)) => CDP-DG(18:0/20:4(5Z,8Z,11Z,14Z)) + Pyrophosphate; enzyme: Phosphatidate cytidylyltransferase 2 (CDS2); EC 2.7.7.41
6. CDP-DG(18:0/20:4(5Z,8Z,11Z,14Z)) + Glycerol 3-phosphate => PGP(18:0/20:4(5Z,8Z,11Z,14Z)) + Cytidine monophosphate; enzyme: CDP-diacylglycerol--glycerol-3-phosphate 3-phosphatidyltransferase, mitochondrial (PGS1); EC 2.7.8.5
7. PGP(18:0/20:4(5Z,8Z,11Z,14Z)) + Water => PG(18:0/20:4(5Z,8Z,11Z,14Z)) + Phosphate; enzyme: Protein tyrosine phosphatase, mitochondrial 1 (PTPMT1)
8. PG(18:0/20:4(5Z,8Z,11Z,14Z)) + CDP-DG(18:2(9Z,12Z)/18:0) => Cytidine monophosphate + CL(18:0/20:4(5Z,8Z,11Z,14Z)/18:2(9Z,12Z)/18:0); enzyme: CRLS1 protein (CRLS1)

## Linked pathways
Glycolysis via Dihydroxyacetone phosphate

## Proteins
Glycerol-3-phosphate dehydrogenase [NAD(+)], cytoplasmic (GPD1, Q5EA88); Phosphatidate cytidylyltransferase 2 (CDS2, A0JNC1); Dihydroxyacetone phosphate acyltransferase (GNPAT, A4IF87); CDP-diacylglycerol--glycerol-3-phosphate 3-phosphatidyltransferase, mitochondrial (PGS1, Q2KJ28); CRLS1 protein (CRLS1, A5PJS7); Protein tyrosine phosphatase, mitochondrial 1 (PTPMT1, Q2NKZ7); 1-acyl-sn-glycerol-3-phosphate acyltransferase delta (AGPAT4, Q5E9R2)

## Metabolites
Arachidonyl-CoA; CDP-DG(18:0/20:4(5Z,8Z,11Z,14Z)); CDP-DG(18:2(9Z,12Z)/18:0); CL(18:0/20:4(5Z,8Z,11Z,14Z)/18:2(9Z,12Z)/18:0); Coenzyme A; Cytidine monophosphate; Cytidine triphosphate; Dihydroxyacetone phosphate; Glycerol 3-phosphate; Hydrogen Ion; LPA(18:0/0:0); NAD; NADH; PA(18:0/20:4(5Z,8Z,11Z,14Z)); PG(18:0/20:4(5Z,8Z,11Z,14Z)); PGP(18:0/20:4(5Z,8Z,11Z,14Z)); Phosphate; Pyrophosphate; Stearoyl-CoA; Water

## References
PMID 22409430, PMID 16305752, PMID 19393038